iRR1083 (opencobra/m_model_collection): Tyrosine, Tryptophan, and Phenylalanine Metabolism
Organism: Salmonella enterica subsp. enterica serovar Typhimurium str. LT2
14 reactions and 14 genes.
The model file names no subsystems; reactions are grouped by the subsystem or pathway that their identifiers have in BiGG, VMH, KEGG or MetaCyc, so a group may be only a fragment of its pathway.

1. anthranilate phosphoribosyltransferase (ANPRT), EC 2.4.2.18
   5 Phospho alpha D ribose 1 diphosphate + Anthranilate => Diphosphate + N 5 Phospho D ribosyl anthranilate  (cytosol)
   Genes: trpD

2. phosphoribosylanthranilate isomerase irreversible (PRAIi), EC 5.3.1.24
   N 5 Phospho D ribosyl anthranilate => 1 2 Carboxyphenylamino 1 deoxy D ribulose 5 phosphate  (cytosol)
   Genes: trpC

3. indole 3 glycerol phosphate synthase (IGPS), EC 4.1.1.48
   H + 1 2 Carboxyphenylamino 1 deoxy D ribulose 5 phosphate => H2O + C 3 Indolyl glycerol 3 phosphate + CO2  (cytosol)
   Genes: trpC

4. tryptophan synthase indoleglycerol phosphate (TRPS3), EC 4.1.2.8, 4.2.1.20
   C 3 Indolyl glycerol 3 phosphate => Glyceraldehyde 3 phosphate + Indole  (cytosol)
   Genes: trpB and trpA

5. tryptophan synthase indole (TRPS2), EC 4.2.1.122, 4.2.1.20
   L Serine + Indole => H2O + L Tryptophan  (cytosol)
   Genes: trpB and trpA

6. 3 dehydroquinate synthase (DHQS), EC 4.2.3.4
   2 Dehydro 3 deoxy D arabino heptonate 7 phosphate => Phosphate + 3 Dehydroquinate  (cytosol)
   Genes: aroB

7. phenylalanine transaminase (PHETA1), EC 2.6.1.1, 2.6.1.5, 2.6.1.57
   2 Oxoglutarate + L Phenylalanine <=> L Glutamate + Phenylpyruvate  (cytosol)
   Genes: tyrB or ilvE or aspC

8. tyrosine transaminase (TYRTA), EC 2.6.1.1, 2.6.1.5, 2.6.1.57
   2 Oxoglutarate + L Tyrosine <=> L Glutamate + 3 4 Hydroxyphenyl pyruvate  (cytosol)
   Genes: tyrB or aspC

9. shikimate kinase (SHKK), EC 2.7.1.71
   ATP + Shikimate => Shikimate 5 phosphate + H + ADP  (cytosol)
   Genes: aroK or aroL

10. 3 phosphoshikimate 1 carboxyvinyltransferase (PSCVT), EC 2.5.1.19
   Phosphoenolpyruvate + Shikimate 5 phosphate <=> 5 O 1 Carboxyvinyl 3 phosphoshikimate + Phosphate  (cytosol)
   Genes: aroA

11. chorismate synthase (CHORS), EC 4.2.3.5
   5 O 1 Carboxyvinyl 3 phosphoshikimate => Phosphate + Chorismate  (cytosol)
   Genes: aroC

12. chorismate mutase (CHORM), EC 5.4.99.5
   Chorismate => Prephenate  (cytosol)
   Genes: pheA or tyrA

13. prephenate dehydrogenase (PPND), EC 1.3.1.12
   NAD+ + Prephenate => CO2 + 3 4 Hydroxyphenyl pyruvate + Nicotinamide adenine dinucleotide reduced  (cytosol)
   Genes: tyrA

14. prephenate dehydratase (PPNDH), EC 4.2.1.51, 4.2.1.91
   H + Prephenate => H2O + CO2 + Phenylpyruvate  (cytosol)
   Genes: pheA

Genes: trpD, pheA, tyrA, aroC, aroB, trpC, tyrB, ilvE, aspC, aroA, aroK, aroL, trpB, trpA